Valine, leucine and isoleucine degradation - Enterococcus faecalis OG1RF
KEGG pathway efi00280
Organism: Enterococcus faecalis OG1RF (Prokaryotes > Bacteria > Bacilli > Enterococcus)
Derived from the reference map by orthology, which does not show that the pathway is active here.
Class: Metabolism > Amino acid metabolism

## Reactions
* L-Leucine <=> 4-Methyl-2-oxopentanoate. L-Leucine + 2-Oxoglutarate <=> 4-Methyl-2-oxopentanoate + L-Glutamate (R01090, EC 2.6.1.42). Catalysed by branched-chain amino acid aminotransferase: ilvE (OG1RF_11504).
* 4-Methyl-2-oxopentanoate + Thiamin diphosphate => 3-Methyl-1-hydroxybutyl-ThPP. 4-Methyl-2-oxopentanoate + Thiamin diphosphate <=> 3-Methyl-1-hydroxybutyl-ThPP + CO2 (R07601, EC 1.2.4.4). Catalysed by 2-oxoisovalerate dehydrogenase E1 component subunit alpha: bkdA (OG1RF_11372); 2-oxoisovalerate dehydrogenase E1 component subunit beta: bkdB (OG1RF_11371).
* 3-Methyl-1-hydroxybutyl-ThPP + Enzyme N6-(lipoyl)lysine <=> [Dihydrolipoyllysine-residue (2-methylpropanoyl)transferase] S-(3-methylbutanoyl)dihydrolipoyllysine + Thiamin diphosphate (R07602, EC 1.2.4.4). Catalysed by 2-oxoisovalerate dehydrogenase E1 component subunit alpha: bkdA; 2-oxoisovalerate dehydrogenase E1 component subunit beta: bkdB.
* [Dihydrolipoyllysine-residue (2-methylpropanoyl)transferase] S-(3-methylbutanoyl)dihydrolipoyllysine => 3-Methylbutanoyl-CoA + Enzyme N6-(dihydrolipoyl)lysine. 3-Methylbutanoyl-CoA + Enzyme N6-(dihydrolipoyl)lysine <=> CoA + [Dihydrolipoyllysine-residue (2-methylpropanoyl)transferase] S-(3-methylbutanoyl)dihydrolipoyllysine (R04097, EC 2.3.1.168). Catalysed by 2-oxoisovalerate dehydrogenase E2 component (dihydrolipoyl transacylase): bkdC (OG1RF_11370).
* Enzyme N6-(dihydrolipoyl)lysine => Enzyme N6-(lipoyl)lysine. Enzyme N6-(dihydrolipoyl)lysine + NAD+ <=> Enzyme N6-(lipoyl)lysine + NADH + H+ (R07618, EC 1.8.1.4). Catalysed by dihydrolipoyl dehydrogenase: lpd (OG1RF_11144), lpd2 (OG1RF_11373).
* 3-Methyl-2-oxobutanoic acid + Thiamin diphosphate => 2-Methyl-1-hydroxypropyl-ThPP. 3-Methyl-2-oxobutanoic acid + Thiamin diphosphate <=> 2-Methyl-1-hydroxypropyl-ThPP + CO2 (R07599, EC 1.2.4.4). Catalysed by 2-oxoisovalerate dehydrogenase E1 component subunit alpha: bkdA; 2-oxoisovalerate dehydrogenase E1 component subunit beta: bkdB.
* 2-Methyl-1-hydroxypropyl-ThPP + Enzyme N6-(lipoyl)lysine <=> [Dihydrolipoyllysine-residue (2-methylpropanoyl)transferase] S-(2-methylpropanoyl)dihydrolipoyllysine + Thiamin diphosphate (R07600, EC 1.2.4.4). Catalysed by 2-oxoisovalerate dehydrogenase E1 component subunit alpha: bkdA; 2-oxoisovalerate dehydrogenase E1 component subunit beta: bkdB.
* (S)-3-Methyl-2-oxopentanoic acid + Thiamin diphosphate => 2-Methyl-1-hydroxybutyl-ThPP. (S)-3-Methyl-2-oxopentanoic acid + Thiamin diphosphate <=> 2-Methyl-1-hydroxybutyl-ThPP + CO2 (R07603, EC 1.2.4.4). Catalysed by 2-oxoisovalerate dehydrogenase E1 component subunit alpha: bkdA; 2-oxoisovalerate dehydrogenase E1 component subunit beta: bkdB.
* Enzyme N6-(lipoyl)lysine + 2-Methyl-1-hydroxybutyl-ThPP => [Dihydrolipoyllysine-residue (2-methylpropanoyl)transferase] S-(2-methylbutanoyl)dihydrolipoyllysine + Thiamin diphosphate. 2-Methyl-1-hydroxybutyl-ThPP + Enzyme N6-(lipoyl)lysine <=> [Dihydrolipoyllysine-residue (2-methylpropanoyl)transferase] S-(2-methylbutanoyl)dihydrolipoyllysine + Thiamin diphosphate (R07604, EC 1.2.4.4). Catalysed by 2-oxoisovalerate dehydrogenase E1 component subunit alpha: bkdA; 2-oxoisovalerate dehydrogenase E1 component subunit beta: bkdB.
* [Dihydrolipoyllysine-residue (2-methylpropanoyl)transferase] S-(2-methylbutanoyl)dihydrolipoyllysine => (S)-2-Methylbutanoyl-CoA + Enzyme N6-(dihydrolipoyl)lysine. (S)-2-Methylbutanoyl-CoA + Enzyme N6-(dihydrolipoyl)lysine <=> CoA + [Dihydrolipoyllysine-residue (2-methylpropanoyl)transferase] S-(2-methylbutanoyl)dihydrolipoyllysine (R03174, EC 2.3.1.168). Catalysed by 2-oxoisovalerate dehydrogenase E2 component (dihydrolipoyl transacylase): bkdC.
* Acetyl-CoA + Acetoacetyl-CoA => (S)-3-Hydroxy-3-methylglutaryl-CoA. (S)-3-Hydroxy-3-methylglutaryl-CoA + CoA <=> Acetyl-CoA + H2O + Acetoacetyl-CoA (R01978, EC 2.3.3.10). Catalysed by hydroxymethylglutaryl-CoA synthase: OG1RF_11151.
* [Dihydrolipoyllysine-residue (2-methylpropanoyl)transferase] S-(2-methylpropanoyl)dihydrolipoyllysine => 2-Methylpropanoyl-CoA + Enzyme N6-(dihydrolipoyl)lysine. 2-Methylpropanoyl-CoA + Enzyme N6-(dihydrolipoyl)lysine <=> CoA + [Dihydrolipoyllysine-residue (2-methylpropanoyl)transferase] S-(2-methylpropanoyl)dihydrolipoyllysine (R02662, EC 2.3.1.168). Catalysed by 2-oxoisovalerate dehydrogenase E2 component (dihydrolipoyl transacylase): bkdC.
* (S)-Methylmalonate semialdehyde => Methylmalonate. (S)-Methylmalonate semialdehyde + NAD+ + H2O <=> Methylmalonate + NADH + H+ (R03869, EC 1.2.1.3). Catalysed by aldehyde dehydrogenase (NAD+): aldA (OG1RF_10198).
* L-Valine <=> 3-Methyl-2-oxobutanoic acid. L-Valine + 2-Oxoglutarate <=> 3-Methyl-2-oxobutanoic acid + L-Glutamate (R01214, EC 2.6.1.42). Catalysed by branched-chain amino acid aminotransferase: ilvE.
* 2-Methyl-3-oxopropanoate => Propanoyl-CoA. 2-Methyl-3-oxopropanoate + CoA + NAD+ <=> Propanoyl-CoA + CO2 + NADH + H+ (R00922, EC 1.2.1.27). Catalysed by malonate-semialdehyde dehydrogenase (acetylating) / methylmalonate-semialdehyde dehydrogenase: iolA2 (OG1RF_11785).
* L-Isoleucine <=> (S)-3-Methyl-2-oxopentanoic acid. L-Isoleucine + 2-Oxoglutarate <=> (S)-3-Methyl-2-oxopentanoic acid + L-Glutamate (R02199, EC 2.6.1.42). Catalysed by branched-chain amino acid aminotransferase: ilvE.
